# Cardiolipin Biosynthesis CL(18:0/14:0/16:0/16:1(9Z)) (SMP0289218)

Organism: Mus musculus
Category: Metabolite Pathway / Metabolic

## Description
Cardiolipin (CL) is an important component of the inner mitochondrial membrane where it constitutes about 20% of the total lipid composition. It is essential for the optimal function of numerous enzymes that are involved in mitochondrial energy metabolism (Wikipedia). Cardiolipin biosynthesis occurs mainly in the mitochondria, but there also exists an alternative synthesis route for CDP-diacylglycerol that takes place in the endoplasmic reticulum. This second route may supplement this pathway. All membrane-localized enzymes are coloured dark green in the image. First, dihydroxyacetone phosphate (or glycerone phosphate) from glycolysis is used by the cytosolic enzyme glycerol-3-phosphate dehydrogenase [NAD(+)] to synthesize sn-glycerol 3-phosphate. Second, the mitochondrial outer membrane enzyme glycerol-3-phosphate acyltransferase esterifies an acyl-group to the sn-1 position of sn-glycerol 3-phosphate to form 1-acyl-sn-glycerol 3-phosphate (lysophosphatidic acid or LPA). Third, the enzyme 1-acyl-sn-glycerol-3-phosphate acyltransferase converts LPA into phosphatidic acid (PA or 1,2-diacyl-sn-glycerol 3-phosphate) by esterifying an acyl-group to the sn-2 position of the glycerol backbone. PA is then transferred to the inner mitochondrial membrane to continue cardiolipin synthesis. Fourth, magnesium-dependent phosphatidate cytidylyltransferase catalyzes the conversion of PA into CDP-diacylglycerol. Fifth, CDP-diacylglycerol--glycerol-3-phosphate 3-phosphatidyltransferase synthesizes phosphatidylglycerophosphate (PGP). Sixth, phosphatidylglycerophosphatase and protein-tyrosine phosphatase dephosphorylates PGP to form phosphatidylglycerol (PG). Last, cardiolipin synthase catalyzes the synthesis of cardiolipin by transferring a phosphatidyl group from a second CDP-diacylglycerol to PG. It requires a divalent metal cation cofactor.

## Reactions among these elements
1. Dihydroxyacetone phosphate + NADH => Glycerol 3-phosphate + NAD; enzyme: Glycerol-3-phosphate dehydrogenase [NAD(+)], cytoplasmic (Gpd1)

## Proteins
Glycerol-3-phosphate dehydrogenase [NAD(+)], cytoplasmic (Gpd1, P13707); Glycerol-3-phosphate dehydrogenase [NAD(+)], cytoplasmic (Gpd1, Q5DTS5); 1-Acyl-sn-glycerol-3-phosphate acyltransferase epsilon (Agpat5, Q9D1E8); 1-acyl-sn-glycerol-3-phosphate acyltransferase epsilon (Agpat5, Q8CGN6); Phosphatidate cytidylyltransferase 2 (Cds2, Q99L43); Phosphatidate cytidylyltransferase 2 (Cds2, Q6NSU1); CDP-diacylglycerol--glycerol-3-phosphate 3-phosphatidyltransferase, mitochondrial (Pgs1, Q8BHF7); CDP-diacylglycerol--glycerol-3-phosphate 3-phosphatidyltransferase, mitochondrial (Pgs1, Q8R4R7); Phosphatidylglycerophosphatase and protein-tyrosine phosphatase 1 (Ptpmt1, Q66GT5); Phosphatidylglycerophosphatase and protein-tyrosine phosphatase 1 (Ptpmt1, Q9D622); Glycerol-3-phosphate acyltransferase; Cardiolipin synthase

## Genes in the diagram
Gpam, Crls1

## Metabolites
CDP-DG(16:0/16:1(9Z)); CDP-DG(18:0/14:0); Coenzyme A; Cytidine monophosphate; Cytidine triphosphate; Dihydroxyacetone phosphate; Glycerol 3-phosphate; Heptadecanoyl-CoA; Hydrogen Ion; LysoPA(18:0/0:0); NAD; NADH; PA(18:0/14:0); PG(16:0/16:0); PGP(18:0/14:0); Phosphate; Pyrophosphate; Tetradecanoyl-CoA ; Water

## References
PMID 3027100, PMID 3755721, PMID 3015943, PMID 1721057, PMID 16682971, PMID 16141072